# Metabolic pathways - Corynebacterium pseudotuberculosis 48252 (part 5 of 5)
KEGG pathway cpse01100
Organism: Corynebacterium pseudotuberculosis 48252 (Prokaryotes > Bacteria > Actinomycetota > Corynebacterium)
Projected from a reference pathway through KEGG orthologs, so not all of it need apply to this organism.

[Further reactions]
- Thiamin diphosphate <=> Thiamin monophosphate. Thiamin diphosphate + H2O <=> Thiamin monophosphate + Orthophosphate (R00615, EC 3.6.1.-). Catalysed by ribosome biogenesis GTPase / thiamine phosphate phosphatase: CPTA_01076.
- Thiamin diphosphate <=> Thiamin triphosphate. Thiamin diphosphate + ADP <=> Thiamin triphosphate + AMP (R11319, EC 2.7.4.3). Catalysed by adenylate kinase: CPTA_00921.
- Inositol 1-phosphate <=> myo-Inositol. Inositol 1-phosphate + H2O <=> myo-Inositol + Orthophosphate (R01185, EC 3.1.3.25). Catalysed by myo-inositol-1(or 4)-monophosphatase: CPTA_01782, CPTA_01938.
- 1-Phosphatidyl-D-myo-inositol <=> Phosphatidyl-myo-inositol monomannoside. GDP-D-mannose + 1-Phosphatidyl-D-myo-inositol <=> GDP + Phosphatidyl-myo-inositol monomannoside (R12038, EC 2.4.1.345). Catalysed by phosphatidyl-myo-inositol alpha-mannosyltransferase: CPTA_01758.
- Phosphatidyl-myo-inositol monomannoside <=> Triacylated phosphatidyl-myo-inositol monomannoside. Acyl-CoA + Phosphatidyl-myo-inositol monomannoside <=> CoA + Triacylated phosphatidyl-myo-inositol monomannoside (R12039, EC 2.3.1.265). Catalysed by phosphatidylinositol dimannoside acyltransferase: CPTA_01759.
- Triacylated phosphatidyl-myo-inositol monomannoside <=> Triacylated phosphatidyl-myo-inositol dimannoside. GDP-D-mannose + Triacylated phosphatidyl-myo-inositol monomannoside <=> GDP + Triacylated phosphatidyl-myo-inositol dimannoside (R12041, EC 2.4.1.346). Catalysed by phosphatidyl-myo-inositol dimannoside synthase: CPTA_02003.
- Phosphatidyl-myo-inositol monomannoside <=> Phosphatidyl-myo-inositol dimannoside. GDP-D-mannose + Phosphatidyl-myo-inositol monomannoside <=> GDP + Phosphatidyl-myo-inositol dimannoside (R12040, EC 2.4.1.346). Catalysed by phosphatidyl-myo-inositol dimannoside synthase: CPTA_02003.
- Phosphatidyl-myo-inositol dimannoside <=> Triacylated phosphatidyl-myo-inositol dimannoside. Acyl-CoA + Phosphatidyl-myo-inositol dimannoside <=> CoA + Triacylated phosphatidyl-myo-inositol dimannoside (R12042, EC 2.3.1.265). Catalysed by phosphatidylinositol dimannoside acyltransferase: CPTA_01759.
- 2-Polyprenyl-6-methoxy-1,4-benzoquinone <=> 2-Polyprenyl-3-methyl-6-methoxy-1,4-benzoquinone. 2-Polyprenyl-6-methoxy-1,4-benzoquinone + S-Adenosyl-L-methionine <=> 2-Polyprenyl-3-methyl-6-methoxy-1,4-benzoquinone + S-Adenosyl-L-homocysteine (R08774). Catalysed by demethylmenaquinone methyltransferase / 2-methoxy-6-polyprenyl-1,4-benzoquinol methylase: CPTA_00832.
- Links Ubiquinol and Ubiquinone. 2 Ubiquinol + Oxygen + 4 H+ <=> 2 Ubiquinone + 2 H2O + 4 H+ (R11325, EC 7.1.1.7). Catalysed by cytochrome bd ubiquinol oxidase subunit I: CPTA_00080; cytochrome bd ubiquinol oxidase subunit II: CPTA_00081.
- meso-2,6-Diaminoheptanedioate <=> UDP-N-acetylmuramoyl-L-alanyl-gamma-D-glutamyl-meso-2,6-diaminopimelate. ATP + UDP-N-acetylmuramoyl-L-alanyl-D-glutamate + meso-2,6-Diaminoheptanedioate <=> ADP + Orthophosphate + UDP-N-acetylmuramoyl-L-alanyl-gamma-D-glutamyl-meso-2,6-diaminopimelate (R02788, EC 6.3.2.13). Catalysed by UDP-N-acetylmuramoyl-L-alanyl-D-glutamate--2,6-diaminopimelate ligase: CPTA_01984.
- UDP-N-acetylmuramoyl-L-alanyl-gamma-D-glutamyl-meso-2,6-diaminopimelate <=> UDP-N-acetylmuramoyl-L-alanyl-D-glutamyl-6-carboxy-L-lysyl-D-alanyl-D-alanine. ATP + UDP-N-acetylmuramoyl-L-alanyl-gamma-D-glutamyl-meso-2,6-diaminopimelate + D-Alanyl-D-alanine <=> ADP + Orthophosphate + UDP-N-acetylmuramoyl-L-alanyl-D-glutamyl-6-carboxy-L-lysyl-D-alanyl-D-alanine (R04617, EC 6.3.2.10). Catalysed by UDP-N-acetylmuramoyl-tripeptide--D-alanyl-D-alanine ligase: CPTA_01983.
- UDP-N-acetylmuramoyl-L-alanyl-D-glutamyl-6-carboxy-L-lysyl-D-alanyl-D-alanine <=> Undecaprenyl-diphospho-N-acetylmuramoyl-L-alanyl-D-glutamyl-meso-2,6-diaminopimeloyl-D-alanyl-D-alanine. UDP-N-acetylmuramoyl-L-alanyl-D-glutamyl-6-carboxy-L-lysyl-D-alanyl-D-alanine + di-trans,poly-cis-Undecaprenyl phosphate <=> UMP + Undecaprenyl-diphospho-N-acetylmuramoyl-L-alanyl-D-glutamyl-meso-2,6-diaminopimeloyl-D-alanyl-D-alanine (R05630, EC 2.7.8.13). Catalysed by phospho-N-acetylmuramoyl-pentapeptide-transferase: CPTA_01982.
- Undecaprenyl-diphospho-N-acetylmuramoyl-L-alanyl-D-glutamyl-meso-2,6-diaminopimeloyl-D-alanyl-D-alanine <=> Undecaprenyl-diphospho-N-acetylmuramoyl-(N-acetylglucosamine)-L-alanyl-D-glutamyl-meso-2,6-diaminopimeloyl-D-alanyl-D-alanine. Undecaprenyl-diphospho-N-acetylmuramoyl-L-alanyl-D-glutamyl-meso-2,6-diaminopimeloyl-D-alanyl-D-alanine + UDP-N-acetyl-alpha-D-glucosamine <=> Undecaprenyl-diphospho-N-acetylmuramoyl-(N-acetylglucosamine)-L-alanyl-D-glutamyl-meso-2,6-diaminopimeloyl-D-alanyl-D-alanine + UDP (R05032, EC 2.4.1.227). Catalysed by UDP-N-acetylglucosamine--N-acetylmuramyl-(pentapeptide) pyrophosphoryl-undecaprenol N-acetylglucosamine transferase: CPTA_01979.
- Sucrose <=> D-Glucose + D-Fructose. Sucrose + H2O <=> D-Fructose + D-Glucose (R00801, EC 3.2.1.20, 3.2.1.26). Catalysed by alpha-glucosidase: CPTA_00571; beta-fructofuranosidase: CPTA_01341.
- UDP-glucose <=> alpha,alpha'-Trehalose 6-phosphate. UDP-glucose + alpha-D-Glucose 6-phosphate <=> UDP + alpha,alpha'-Trehalose 6-phosphate (R02737, EC 2.4.1.15). Catalysed by trehalose 6-phosphate synthase: CPTA_00133.
- alpha,alpha'-Trehalose 6-phosphate <=> alpha,alpha-Trehalose. alpha,alpha'-Trehalose 6-phosphate + H2O <=> alpha,alpha-Trehalose + Orthophosphate (R02778, EC 3.1.3.12). Catalysed by trehalose 6-phosphate phosphatase: CPTA_00135.
- 3-Hydroxyanthranilate <=> Cinnavalininate. 2 3-Hydroxyanthranilate + 4 Oxygen <=> Cinnavalininate + 2 Superoxide + 2 Hydrogen peroxide + 2 H+ (R02670, EC 1.11.1.6). Catalysed by catalase: CPTA_00705.
- Nicotinate D-ribonucleotide <=> Nicotinate. Nicotinate D-ribonucleotide + Diphosphate + ADP + Orthophosphate <=> Nicotinate + 5-Phospho-alpha-D-ribose 1-diphosphate + ATP + H2O + H+ (R01724, EC 6.3.4.21). Catalysed by nicotinate phosphoribosyltransferase: CPTA_00033.
- Nicotinate <=> Nicotinamide. Nicotinamide + H2O <=> Nicotinate + Ammonia (R01268, EC 3.5.1.19). Catalysed by nicotinamidase/pyrazinamidase: CPTA_00010.
- Nicotinate D-ribonucleotide <=> Deamino-NAD+. Deamino-NAD+ + H2O <=> AMP + Nicotinate D-ribonucleotide (R03004, EC 3.6.1.22). Catalysed by NAD+ diphosphatase: CPTA_01094.
- Nicotinate D-ribonucleotide <=> Nicotinate D-ribonucleoside. Nicotinate D-ribonucleotide + H2O <=> Nicotinate D-ribonucleoside + Orthophosphate (R03346, EC 3.1.3.5). Catalysed by 5'-nucleotidase: CPTA_02094.
- Nicotinate D-ribonucleoside <=> Nicotinate. Nicotinate D-ribonucleoside + Orthophosphate <=> Nicotinate + alpha-D-Ribose 1-phosphate + H+ (R02295, EC 2.4.2.1). Catalysed by purine-nucleoside phosphorylase: CPTA_00691.
- NAD+ <=> NADP+. ATP + NAD+ <=> ADP + NADP+ (R00104, EC 2.7.1.23). Catalysed by NAD+ kinase: CPTA_01530.
- dGDP <=> dGTP. dGTP + Pyruvate <=> dGDP + Phosphoenolpyruvate (R01858, EC 2.7.1.40). Catalysed by pyruvate kinase: CPTA_01931.
- dGDP <=> dGMP. ATP + dGMP <=> ADP + dGDP (R02090, EC 2.7.4.8). Catalysed by guanylate kinase: CPTA_01698.
- dCDP <=> dCMP. ATP + dCMP <=> ADP + dCDP (R01665, EC 2.7.4.25). Catalysed by CMP/dCMP kinase: CPTA_01545.
- L-Alanine <=> Pyruvate. L-Alanine + NAD+ + H2O <=> Pyruvate + Ammonia + NADH + H+ (R00396, EC 1.4.1.1). Catalysed by alanine dehydrogenase: CPTA_01922.
- L-Alanine <=> D-Alanine (R00401, EC 5.1.1.1). Catalysed by alanine racemase: CPTA_00951.
- Indole <=> L-Tryptophan. L-Serine + Indole <=> L-Tryptophan + H2O (R00674, EC 4.2.1.20). Catalysed by tryptophan synthase alpha chain: CPTA_00500; tryptophan synthase beta chain: CPTA_00499.
- Pyridoxamine phosphate <=> Pyridoxamine. ATP + Pyridoxamine <=> ADP + Pyridoxamine phosphate (R02493, EC 2.7.1.35). Catalysed by pyridoxine kinase: CPTA_02116.
- D-Gluconic acid <=> 6-Phospho-D-gluconate. ATP + D-Gluconic acid <=> ADP + 6-Phospho-D-gluconate (R01737, EC 2.7.1.12). Catalysed by gluconokinase: CPTA_00667.
- O-Phospho-L-serine <=> L-Cysteine. O-Phospho-L-serine + Hydrogen sulfide <=> L-Cysteine + Orthophosphate (R07274, EC 2.5.1.47). Catalysed by cysteine synthase: CPTA_00076.
- Thymine <=> Thymidine. Thymidine + Orthophosphate <=> Thymine + 2-Deoxy-D-ribose 1-phosphate (R01570, EC 2.4.2.4). Catalysed by thymidine phosphorylase: CPTA_00392.
- dTTP <=> dTMP. dTTP + H2O <=> dTMP + Diphosphate (R11323, EC 3.6.1.-). Catalysed by nucleoside triphosphate pyrophosphatase: CPTA_01030.
- Thymidine <=> dTMP. dTMP + H2O <=> Thymidine + Orthophosphate (R01569, EC 3.1.3.5). Catalysed by 5'-nucleotidase: CPTA_02094.
- 7,8-Diaminononanoate <=> 8-Amino-7-(carboxyamino)nonanoate. 7,8-Diaminononanoate + CO2 <=> 8-Amino-7-(carboxyamino)nonanoate (R12933, EC 6.3.3.3). Catalysed by dethiobiotin synthetase: CPTA_01538, CPTA_01542.
- Biotin <=> Biotinyl-5'-AMP. ATP + Biotin <=> Diphosphate + Biotinyl-5'-AMP (R01074, EC 6.3.4.15). Catalysed by BirA family transcriptional regulator, biotin operon repressor / biotin---[acetyl-CoA-carboxylase] ligase: CPTA_01038.
- Biotinyl-5'-AMP <=> Holo-[carboxylase]. Biotinyl-5'-AMP + Apo-[carboxylase] <=> AMP + Holo-[carboxylase] (R05145, EC 6.3.4.15). Catalysed by BirA family transcriptional regulator, biotin operon repressor / biotin---[acetyl-CoA-carboxylase] ligase: CPTA_01038.
- Urea <=> HCO3-. Urea + 2 H2O <=> HCO3- + 2 Ammonia (R13420, EC 3.5.1.5). Catalysed by urease subunit alpha: CPTA_00312; urease subunit beta: CPTA_00313; urease subunit gamma: CPTA_00314.
- HCO3- <=> CO2. HCO3- + H+ <=> CO2 + H2O (R10092, EC 4.2.1.1). Catalysed by carbonic anhydrase: CPTA_00149, CPTA_01131.
- ADP-glucose <=> alpha-Maltose 1-phosphate. ADP-glucose + D-Glucose 1-phosphate <=> ADP + alpha-Maltose 1-phosphate (R11530, EC 2.4.1.342). Catalysed by alpha-maltose-1-phosphate synthase: CPTA_01343.
- alpha-Maltose 1-phosphate <=> Amylose. alpha-Maltose 1-phosphate + Amylose(n) <=> Orthophosphate + Amylose(n+2) (R09994, EC 2.4.99.16). Catalysed by starch synthase (maltosyl-transferring): CPTA_01414.
- Maltose <=> D-Glucose. Maltose + H2O <=> 2 D-Glucose (R00028, EC 3.2.1.20). Catalysed by alpha-glucosidase: CPTA_00571.
- Maltose <=> D-Glucose. Amylose + n D-Glucose <=> n Maltose (R05196, EC 2.4.1.25). Catalysed by 4-alpha-glucanotransferase: CPTA_02127.
- Tetrahydrobiopterin <=> 7,8-Dihydrobiopterin. Tetrahydrobiopterin + NADP+ <=> 7,8-Dihydrobiopterin + NADPH + H+ (R11765, EC 1.5.1.3). Catalysed by dihydrofolate reductase: CPTA_01182.
- Galactosylceramide <=> GM4. Galactosylceramide + N-Acetylneuraminate <=> GM4 + H2O (R04018, EC 3.2.1.18). Catalysed by sialidase-1: CPTA_00924.
- Reduced FMN <=> FMN. Reduced FMN + NADP+ <=> FMN + NADPH + H+ (R05706, EC 1.5.1.38, 1.5.1.39). Catalysed by FMN reductase: CPTA_01730, CPTA_01814; FMN reductase [NAD(P)H]: CPTA_00595.
- Propanoate <=> Propanoyl phosphate. ATP + Propanoate <=> ADP + Propanoyl phosphate (R01353, EC 2.7.2.1). Catalysed by acetate kinase: CPTA_00214.
- D-Tagatose 6-phosphate <=> D-Tagatose 1,6-bisphosphate. D-Tagatose 6-phosphate + ATP <=> D-Tagatose 1,6-bisphosphate + ADP (R03236, EC 2.7.1.11). Catalysed by ATP-dependent phosphofructokinase / diphosphate-dependent phosphofructokinase: CPTA_01439.
- myo-Inositol 4-phosphate <=> myo-Inositol. myo-Inositol 4-phosphate + H2O <=> myo-Inositol + Orthophosphate (R01186, EC 3.1.3.25). Catalysed by myo-inositol-1(or 4)-monophosphatase: CPTA_01782, CPTA_01938.
- Glycerone <=> Glycerone phosphate. Phosphoenolpyruvate + Glycerone <=> Pyruvate + Glycerone phosphate (R01012, EC 2.7.1.121). Catalysed by phosphoenolpyruvate---glycerone phosphotransferase subunit DhaK: CPTA_01633; phosphoenolpyruvate---glycerone phosphotransferase subunit DhaL: CPTA_01632; phosphoenolpyruvate---glycerone phosphotransferase subunit DhaM: CPTA_01631.
- 3,4-Dihydroxymandelaldehyde <=> 3,4-Dihydroxyphenylethyleneglycol. 3,4-Dihydroxyphenylethyleneglycol + NAD+ <=> 3,4-Dihydroxymandelaldehyde + NADH + H+ (R04880, EC 1.1.1.1). Catalysed by alcohol dehydrogenase, propanol-preferring: CPTA_00279.
- 3'-Phosphoadenylyl sulfate <=> Adenylyl sulfate. 3'-Phosphoadenylyl sulfate + H2O <=> Adenylyl sulfate + Orthophosphate (R00508, EC 3.1.3.7). Catalysed by 3'(2'), 5'-bisphosphate nucleotidase: CPTA_01184; bifunctional oligoribonuclease and PAP phosphatase NrnA: CPTA_01855.
- UDP-L-arabinose <=> UDP-L-arabinofuranose (R09009, EC 5.4.99.9). Catalysed by UDP-galactopyranose mutase: CPTA_00364.
- Raffinose <=> Melibiose. Raffinose + H2O <=> Melibiose + D-Fructose (R02410, EC 3.2.1.26). Catalysed by beta-fructofuranosidase: CPTA_01341.
- Stachyose <=> D-Gal alpha 1->6D-Gal alpha 1->6D-Glucose. Stachyose + H2O <=> D-Gal alpha 1->6D-Gal alpha 1->6D-Glucose + D-Fructose (R03635, EC 3.2.1.26). Catalysed by beta-fructofuranosidase: CPTA_01341.
- sn-Glycerol 3-phosphate <=> Glycerol. sn-Glycerol 3-phosphate + H2O <=> Glycerol + Orthophosphate (R00841, EC 3.1.3.21). Catalysed by glycerol-1-phosphatase: CPTA_01527.
- sn-Glycerol 3-phosphate <=> Glycerone phosphate. sn-Glycerol 3-phosphate + NAD+ <=> Glycerone phosphate + NADH + H+ (R00842, EC 1.1.1.94). Catalysed by glycerol-3-phosphate dehydrogenase (NAD(P)+): CPTA_01478.
- sn-Glycerol 3-phosphate <=> Glycerone phosphate. sn-Glycerol 3-phosphate + NADP+ <=> Glycerone phosphate + NADPH + H+ (R00844, EC 1.1.1.94). Catalysed by glycerol-3-phosphate dehydrogenase (NAD(P)+): CPTA_01478.
- sn-Glycerol 3-phosphate <=> Glycerol. ATP + Glycerol <=> ADP + sn-Glycerol 3-phosphate (R00847, EC 2.7.1.30). Catalysed by glycerol kinase: CPTA_00621.
- sn-Glycerol 3-phosphate <=> Glycerone phosphate. sn-Glycerol 3-phosphate + FAD <=> Glycerone phosphate + FADH2 (R00848, EC 1.1.5.3). Catalysed by glycerol-3-phosphate dehydrogenase: CPTA_00251.
- N-Acetyl-D-glucosamine 6-phosphate <=> D-Glucosamine 6-phosphate. N-Acetyl-D-glucosamine 6-phosphate + H2O <=> D-Glucosamine 6-phosphate + Acetate (R02059, EC 3.5.1.25). Catalysed by N-acetylglucosamine-6-phosphate deacetylase: CPTA_00470.
- N-Acetyl-D-glucosamine 6-phosphate <=> N-Acetyl-D-mannosamine 6-phosphate (R02087, EC 5.1.3.9). Catalysed by N-acylglucosamine-6-phosphate 2-epimerase: CPTA_00471.
- CDP-diacylglycerol <=> Phosphatidylglycerophosphate. CDP-diacylglycerol + sn-Glycerol 3-phosphate <=> CMP + Phosphatidylglycerophosphate (R01801, EC 2.7.8.5). Catalysed by CDP-diacylglycerol---glycerol-3-phosphate 3-phosphatidyltransferase: CPTA_01837.
- Cardiolipin <=> Phosphatidylglycerol. 2 Phosphatidylglycerol <=> Cardiolipin + Glycerol (R07390, EC 2.7.8.-). Catalysed by cardiolipin synthase A/B: CPTA_00207.
- D-Glucose 6-phosphate <=> D-Glucose. ATP + D-Glucose <=> ADP + D-Glucose 6-phosphate (R00299, EC 2.7.1.2). Catalysed by glucokinase: CPTA_00472, CPTA_02002.
- D-Glucose 6-phosphate <=> D-Fructose 6-phosphate (R00771, EC 5.3.1.9). Catalysed by glucose-6-phosphate isomerase: CPTA_01190.
- D-Glucose 6-phosphate <=> 1D-myo-Inositol 3-phosphate (R07324, EC 5.5.1.4). Catalysed by myo-inositol-1-phosphate synthase: CPTA_00591.
- Cys-Gly <=> Glycine + L-Cysteine. Cys-Gly + H2O <=> L-Cysteine + Glycine (R00899, EC 3.4.11.1, 3.4.11.2). Catalysed by leucyl aminopeptidase: CPTA_02020; aminopeptidase N: CPTA_02204.
- R-S-Cysteinylglycine <=> S-Substituted L-cysteine. R-S-Cysteinylglycine + H2O <=> S-Substituted L-cysteine + Glycine (R04951, EC 3.4.11.1, 3.4.11.2). Catalysed by leucyl aminopeptidase: CPTA_02020; aminopeptidase N: CPTA_02204.
- Glutathione disulfide <=> Glutathione. Hydrogen peroxide + 2 Glutathione <=> Glutathione disulfide + 2 H2O (R00274, EC 1.11.1.9). Catalysed by glutathione peroxidase: CPTA_00111.
- Nitroalkane <=> Nitrite. Ethylnitronate + Oxygen + Reduced FMN <=> Acetaldehyde + Nitrite + FMN + H2O (R00025, EC 1.13.12.16). Catalysed by nitronate monooxygenase: CPTA_01252.
- Peptide <=> L-Proline. Peptide + H2O <=> L-Proline + Peptide (R00135, EC 3.4.11.5). Catalysed by proline iminopeptidase: CPTA_01248.
- L-Asparagine <=> L-Aspartate. L-Asparagine + H2O <=> L-Aspartate + Ammonia (R00485, EC 3.5.1.1). Catalysed by L-asparaginase: CPTA_00903.
- L-Asparagine <=> L-Aspartate. ATP + L-Aspartate + L-Glutamine + H2O <=> AMP + Diphosphate + L-Asparagine + L-Glutamate (R00578, EC 6.3.5.4). Catalysed by asparagine synthase (glutamine-hydrolysing): CPTA_02013.
- ITP <=> IMP. ITP + H2O <=> IMP + Diphosphate (R00720, EC 3.6.1.66). Catalysed by XTP/dITP diphosphohydrolase: CPTA_00026.
- ITP <=> IDP. ATP + IDP <=> ADP + ITP (R00722, EC 2.7.4.6). Catalysed by nucleoside-diphosphate kinase: CPTA_02184.
- Ethanol <=> Acetaldehyde. Ethanol + NAD+ <=> Acetaldehyde + NADH + H+ (R00754, EC 1.1.1.1). Catalysed by alcohol dehydrogenase, propanol-preferring: CPTA_00279.
- Dolichyl phosphate D-mannose <=> GDP-mannose + Dolichyl phosphate. GDP-mannose + Dolichyl phosphate <=> GDP + Dolichyl phosphate D-mannose (R01009, EC 2.4.1.83). Catalysed by dolichol-phosphate mannosyltransferase: CPTA_01587.
- D-Ribose <=> D-Ribose 5-phosphate. ATP + D-Ribose <=> ADP + D-Ribose 5-phosphate (R01051, EC 2.7.1.15). Catalysed by ribokinase: CPTA_01031.
- O-Acetyl-L-homoserine <=> L-Homocysteine. O-Acetyl-L-homoserine + Hydrogen sulfide <=> L-Homocysteine + Acetate (R01287, EC 2.5.1.49). Catalysed by O-acetylhomoserine (thiol)-lyase: CPTA_01000.
- Cob(I)alamin <=> Cobamide coenzyme. ATP + Cob(I)alamin <=> Triphosphate + Cobamide coenzyme (R01492, EC 2.5.1.17). Catalysed by cob(I)alamin adenosyltransferase: CPTA_00073; cob(I)alamin adenosyltransferase: CPTA_01869.
- Deoxycytidine <=> dCMP. dCMP + H2O <=> Deoxycytidine + Orthophosphate (R01664, EC 3.1.3.5). Catalysed by 5'-nucleotidase: CPTA_02094.
- (R)-S-Lactoylglutathione <=> (R)-Lactate. (R)-S-Lactoylglutathione + H2O <=> Glutathione + (R)-Lactate (R01736, EC 3.1.2.6). Catalysed by hydroxyacylglutathione hydrolase: CPTA_01737.
- O-Acetyl-L-homoserine <=> L-Homoserine. Acetyl-CoA + L-Homoserine <=> CoA + O-Acetyl-L-homoserine (R01776, EC 2.3.1.31). Catalysed by homoserine O-acetyltransferase/O-succinyltransferase: CPTA_00992.
- O-Acetyl-L-homoserine <=> L-Homocysteine. O-Acetyl-L-homoserine + Thiosulfate + Thioredoxin + H+ <=> L-Homocysteine + Sulfite + Thioredoxin disulfide + Acetate (R02026). Catalysed by O-acetylhomoserine (thiol)-lyase: CPTA_01000.
- Nicotinamide-beta-riboside <=> Nicotinamide. Nicotinamide-beta-riboside + Orthophosphate <=> Nicotinamide + alpha-D-Ribose 1-phosphate (R02294, EC 2.4.2.1). Catalysed by purine-nucleoside phosphorylase: CPTA_00691.
- Nicotinamide-beta-riboside <=> Nicotinamide D-ribonucleotide. Nicotinamide D-ribonucleotide + H2O <=> Nicotinamide-beta-riboside + Orthophosphate (R02323, EC 3.1.3.5). Catalysed by 5'-nucleotidase: CPTA_02094.
- Nicotinamide D-ribonucleotide <=> NAD+. NAD+ + H2O <=> AMP + Nicotinamide D-ribonucleotide (R00103, EC 3.6.1.22). Catalysed by NAD+ diphosphatase: CPTA_01094.
- Nicotinamide D-ribonucleotide <=> NAD+. ATP + Nicotinamide D-ribonucleotide <=> Diphosphate + NAD+ (R00137, EC 2.7.7.18). Catalysed by nicotinate-nucleotide adenylyltransferase: CPTA_02172.
- Nicotinamide D-ribonucleotide <=> Nicotinate D-ribonucleotide. Nicotinamide D-ribonucleotide + H2O <=> Nicotinate D-ribonucleotide + Ammonia (R02322, EC 3.5.1.42). Catalysed by nicotinamide-nucleotide amidase: CPTA_01836.
- Deoxycytidine <=> Deoxyuridine. Deoxycytidine + H2O <=> Deoxyuridine + Ammonia (R02485, EC 3.5.4.5). Catalysed by cytidine deaminase: CPTA_00391.
- Deoxyuridine <=> dUMP. dUMP + H2O <=> Deoxyuridine + Orthophosphate (R02102, EC 3.1.3.5). Catalysed by 5'-nucleotidase: CPTA_02094.
- Deoxyuridine <=> Uracil. Deoxyuridine + Orthophosphate <=> Uracil + 2-Deoxy-D-ribose 1-phosphate (R02484, EC 2.4.2.4, 2.4.2.1). Catalysed by thymidine phosphorylase: CPTA_00392; purine-nucleoside phosphorylase: CPTA_00691.
- beta-D-Fructose 6-phosphate <=> alpha-D-Glucose 6-phosphate. alpha-D-Glucose 6-phosphate <=> beta-D-Fructose 6-phosphate (R02740, EC 5.3.1.9). Catalysed by glucose-6-phosphate isomerase: CPTA_01190.
- 2-Deoxy-D-ribose 5-phosphate <=> D-Glyceraldehyde 3-phosphate. 2-Deoxy-D-ribose 5-phosphate <=> D-Glyceraldehyde 3-phosphate + Acetaldehyde (R01066, EC 4.1.2.4). Catalysed by deoxyribose-phosphate aldolase: CPTA_00693, CPTA_00779.
- 2-Deoxy-D-ribose 5-phosphate <=> Deoxyribose. 2-Deoxy-D-ribose 5-phosphate + ADP <=> Deoxyribose + ATP (R02750, EC 2.7.1.15). Catalysed by ribokinase: CPTA_01031.
- UDP-N-acetylmuramoyl-L-alanine <=> UDP-N-acetylmuramoyl-L-alanyl-D-glutamate. ATP + UDP-N-acetylmuramoyl-L-alanine + D-Glutamate <=> ADP + Orthophosphate + UDP-N-acetylmuramoyl-L-alanyl-D-glutamate (R02783, EC 6.3.2.9). Catalysed by UDP-N-acetylmuramoylalanine--D-glutamate ligase: CPTA_01981.
- UDP-N-acetylmuramoyl-L-alanyl-gamma-D-glutamyl-L-lysine <=> UDPMurNAc(oyl-L-Ala-D-gamma-Glu-L-Lys-D-Ala-D-Ala). ATP + UDP-N-acetylmuramoyl-L-alanyl-gamma-D-glutamyl-L-lysine + D-Alanyl-D-alanine <=> ADP + Orthophosphate + UDPMurNAc(oyl-L-Ala-D-gamma-Glu-L-Lys-D-Ala-D-Ala) (R04573, EC 6.3.2.10). Catalysed by UDP-N-acetylmuramoyl-tripeptide--D-alanyl-D-alanine ligase: CPTA_01983.
- UDPMurNAc(oyl-L-Ala-D-gamma-Glu-L-Lys-D-Ala-D-Ala) <=> MurAc(oyl-L-Ala-D-gamma-Glu-L-Lys-D-Ala-D-Ala)-diphospho-undecaprenol. UDPMurNAc(oyl-L-Ala-D-gamma-Glu-L-Lys-D-Ala-D-Ala) + di-trans,poly-cis-Undecaprenyl phosphate <=> UMP + MurAc(oyl-L-Ala-D-gamma-Glu-L-Lys-D-Ala-D-Ala)-diphospho-undecaprenol (R05629, EC 2.7.8.13). Catalysed by phospho-N-acetylmuramoyl-pentapeptide-transferase: CPTA_01982.
- MurAc(oyl-L-Ala-D-gamma-Glu-L-Lys-D-Ala-D-Ala)-diphospho-undecaprenol <=> Undecaprenyl-diphospho-N-acetylmuramoyl-(N-acetylglucosamine)-L-alanyl-gamma-D-glutamyl-L-lysyl-D-alanyl-D-alanine. MurAc(oyl-L-Ala-D-gamma-Glu-L-Lys-D-Ala-D-Ala)-diphospho-undecaprenol + UDP-N-acetyl-alpha-D-glucosamine <=> Undecaprenyl-diphospho-N-acetylmuramoyl-(N-acetylglucosamine)-L-alanyl-gamma-D-glutamyl-L-lysyl-D-alanyl-D-alanine + UDP (R05662, EC 2.4.1.227). Catalysed by UDP-N-acetylglucosamine--N-acetylmuramyl-(pentapeptide) pyrophosphoryl-undecaprenol N-acetylglucosamine transferase: CPTA_01979.
- Undecaprenyl-diphospho-N-acetylmuramoyl-(N-acetylglucosamine)-L-alanyl-gamma-D-glutamyl-L-lysyl-D-alanyl-D-alanine <=> Undecaprenyl-diphospho-N-acetylmuramoyl-(N-acetylglucosamine)-L-alanyl-D-isoglutaminyl-L-lysyl-D-alanyl-D-alanine. ATP + Undecaprenyl-diphospho-N-acetylmuramoyl-(N-acetylglucosamine)-L-alanyl-gamma-D-glutamyl-L-lysyl-D-alanyl-D-alanine + Ammonia <=> ADP + Orthophosphate + Undecaprenyl-diphospho-N-acetylmuramoyl-(N-acetylglucosamine)-L-alanyl-D-isoglutaminyl-L-lysyl-D-alanyl-D-alanine (R05030, EC 6.3.5.13). Catalysed by lipid II isoglutaminyl synthase (glutamine-hydrolysing): CPTA_00684; lipid II isoglutaminyl synthase (glutamine-hydrolysing): CPTA_00685.
- XTP <=> Xanthosine 5'-phosphate. XTP + H2O <=> Xanthosine 5'-phosphate + Diphosphate (R02720, EC 3.6.1.66). Catalysed by XTP/dITP diphosphohydrolase: CPTA_00026.
- Pantetheine <=> Pantetheine 4'-phosphate. ATP + Pantetheine <=> ADP + Pantetheine 4'-phosphate (R02971, EC 2.7.1.33). Catalysed by type I pantothenate kinase: CPTA_01281.
- 3-Mercaptolactate <=> Mercaptopyruvate. 3-Mercaptolactate + NAD+ <=> Mercaptopyruvate + NADH + H+ (R03104, EC 1.1.1.27). Catalysed by L-lactate dehydrogenase: CPTA_00393, CPTA_00833.
- UDP-N-acetylmuramoyl-L-alanine <=> UDP-N-acetylmuramate. ATP + UDP-N-acetylmuramate + L-Alanine <=> ADP + Orthophosphate + UDP-N-acetylmuramoyl-L-alanine (R03193, EC 6.3.2.8). Catalysed by UDP-N-acetylmuramate--alanine ligase: CPTA_01977.
- Carbamate <=> Carbamoyl phosphate. ATP + Carbamate <=> ADP + Carbamoyl phosphate (R01395, EC 6.3.5.5). Catalysed by carbamoyl-phosphate synthase large subunit: CPTA_01702; carbamoyl-phosphate synthase small subunit: CPTA_01703.
- D-Allose 6-phosphate <=> D-Allulose 6-phosphate (R09030, EC 5.3.1.6). Catalysed by ribose 5-phosphate isomerase B: CPTA_02200.
- L-Selenocysteine <=> L-Alanine + Hydrogen selenide. L-Selenocysteine + Reduced acceptor <=> Hydrogen selenide + L-Alanine + Acceptor (R03599, EC 4.4.1.16). Catalysed by cysteine desulfurase / selenocysteine lyase: CPTA_01661.
- Glutaminyl-tRNA <=> L-Glutamyl-tRNA(Gln). Glutaminyl-tRNA + L-Glutamate + Orthophosphate + ADP <=> L-Glutamyl-tRNA(Gln) + L-Glutamine + ATP + H2O (R03905, EC 6.3.5.7). Catalysed by aspartyl-tRNA(Asn)/glutamyl-tRNA(Gln) amidotransferase subunit A: CPTA_01430; aspartyl-tRNA(Asn)/glutamyl-tRNA(Gln) amidotransferase subunit B: CPTA_01441; aspartyl-tRNA(Asn)/glutamyl-tRNA(Gln) amidotransferase subunit C: CPTA_01429.
- GM3 <=> Lactosylceramide. Lactosylceramide + N-Acetylneuraminate <=> GM3 + H2O (R03491, EC 3.2.1.18). Catalysed by sialidase-1: CPTA_00924.
- Selenohomocysteine <=> L-Selenomethionine. Selenohomocysteine + 5-Methyltetrahydropteroyltri-L-glutamate <=> L-Selenomethionine + Tetrahydropteroyltri-L-glutamate (R09365, EC 2.1.1.13). Catalysed by 5-methyltetrahydrofolate--homocysteine methyltransferase: CPTA_01620.
- L-Selenomethionine <=> Selenomethionyl-tRNA(Met). ATP + L-Selenomethionine + tRNA(Met) <=> AMP + Diphosphate + Selenomethionyl-tRNA(Met) (R04773, EC 6.1.1.10). Catalysed by methionyl-tRNA synthetase: CPTA_01229.
- trans-3-Chloroallyl aldehyde <=> trans-3-Chloro-2-propene-1-ol. trans-3-Chloro-2-propene-1-ol + NAD+ <=> trans-3-Chloroallyl aldehyde + NADH + H+ (R05233, EC 1.1.1.1). Catalysed by alcohol dehydrogenase, propanol-preferring: CPTA_00279.
- cis-3-Chloroallyl aldehyde <=> cis-3-Chloro-2-propene-1-ol. cis-3-Chloro-2-propene-1-ol + NAD+ <=> cis-3-Chloroallyl aldehyde + NADH + H+ (R05234, EC 1.1.1.1). Catalysed by alcohol dehydrogenase, propanol-preferring: CPTA_00279.
- Cobalt-precorrin 3 <=> Cobalt-precorrin 4. Cobalt-precorrin 3 + S-Adenosyl-L-methionine <=> Cobalt-precorrin 4 + S-Adenosyl-L-homocysteine (R05809, EC 2.1.1.131). Catalysed by precorrin-2 C20-methyltransferase / precorrin-3B C17-methyltransferase: CPTA_01593.
- (S)-2-Aminobutanoate <=> 2-Oxobutanoate. (S)-2-Aminobutanoate + 2-Oxoglutarate <=> 2-Oxobutanoate + L-Glutamate (R10991, EC 2.6.1.42). Catalysed by branched-chain amino acid aminotransferase: CPTA_02019.

[Other genes on the map]
- CPTA_01400: F-type H+-transporting ATPase subunit a [K02108]
- CPTA_01402: F-type H+-transporting ATPase subunit b [K02109]
- CPTA_01401: F-type H+-transporting ATPase subunit c [K02110]
- CPTA_01404: ATP synthase alpha chain [K02111; EC 7.1.2.2, 7.2.2.1]
- CPTA_01406: ATP synthase beta chain [K02112; EC 7.1.2.2, 7.2.2.1]
- CPTA_01403: F-type H+-transporting ATPase subunit delta [K02113]
- CPTA_01407: F-type H+-transporting ATPase subunit epsilon [K02114]
- CPTA_01405: F-type H+-transporting ATPase subunit gamma [K02115]
- CPTA_00041: Cytochrome c oxidase polypeptide I [K02274; EC 7.1.1.9]
- CPTA_02012: Cytochrome c oxidase polypeptide II [K02275; EC 7.1.1.9]
- CPTA_02010: Cytochrome c oxidase polypeptide III [K02276; EC 7.1.1.9]
- CPTA_00469: Glucosamine-6-phosphate deaminase [K02564; EC 3.5.99.6]
- CPTA_01985: Cell division protein FtsI [Peptidoglycan synthetase] [K03587; EC 3.4.16.4]
- CPTA_01580: NADH dehydrogenase [K03885; EC 1.6.5.9]
- CPTA_02009: ubiquinol cytochrome C oxidoreductase, cytochrome C1 subunit [K03889; EC 7.1.1.8]
- CPTA_02008: Ubiquinol-cytochrome C reductase iron-sulfur subunit [K03890; EC 7.1.1.8]
- CPTA_02007: Ubiquinol--cytochrome c reductase, cytochrome B subunit [K03891; EC 7.1.1.8]
- CPTA_00558: penicillin-binding protein A [K05364]
- CPTA_01009: D-alanyl-D-alanine carboxypeptidase [K07258; EC 3.4.16.4]
- CPTA_00177: D-alanyl-D-alanine carboxypeptidase [K07259; EC 3.4.16.4, 3.4.21.-]
- CPTA_00629: putative membrane protein [K13686; EC 2.4.2.46]
- CPTA_00354: arabinofuranosyltransferase [K13687; EC 2.4.2.-]
- CPTA_01075: NADPH-dependent stearoyl-CoA 9-desaturase [K22769; EC 1.14.19.-]
- CPTA_01074: stearoyl-CoA 9-desaturase NADPH oxidoreductase [K22770]
- CPTA_02011: putative cytochrome c oxidase polypeptide 4 [K27109; EC 7.1.1.9]
- CPTA_01049: cell wall biosynthesis protein [K27775]

[Modules complete in this genome]
- Valine/isoleucine biosynthesis, pyruvate => valine / 2-oxobutanoate => isoleucine (M00019)
- Serine biosynthesis, glycerate-3P => serine (M00020)
- Cysteine biosynthesis, serine => cysteine (M00021)
- Shikimate pathway, phosphoenolpyruvate + erythrose-4P => chorismate (M00022)
- Tryptophan biosynthesis, chorismate => tryptophan (M00023)
- C10-C20 isoprenoid biosynthesis, bacteria (M00364)
- C10-C20 isoprenoid biosynthesis, archaea (M00365)
- Histidine biosynthesis, PRPP => histidine (M00026)
- Ornithine biosynthesis, glutamate => ornithine (M00028)
- De novo purine biosynthesis, PRPP + glutamine => IMP (M00048)
- Adenine ribonucleotide biosynthesis, IMP => ADP,ATP (M00049)
- Guanine ribonucleotide biosynthesis, IMP => GDP,GTP (M00050)
- Deoxyribonucleotide biosynthesis, ADP/GDP/CDP/UDP => dATP/dGTP/dCTP/dUTP (M00053)
- beta-Oxidation, acyl-CoA synthesis (M00086)
- C1-unit interconversion, prokaryotes (M00140)
- Citrate cycle, first carbon oxidation, oxaloacetate => 2-oxoglutarate (M00010)
- Citrate cycle, second carbon oxidation, 2-oxoglutarate => oxaloacetate (M00011)
- Glycolysis, core module involving three-carbon compounds (M00002)
- Gluconeogenesis, oxaloacetate => fructose-6P (M00003)
- Pentose phosphate pathway (Pentose phosphate cycle) (M00004)
- PRPP biosynthesis, ribose-5P => PRPP (M00005)
- Pentose phosphate pathway, oxidative phase, glucose-6P => ribulose-5P (M00006)
- Glycolysis (Embden-Meyerhof pathway), glucose => pyruvate (M00001)
- Pentose phosphate pathway, non-oxidative phase, fructose-6P => ribose-5P (M00007)
- Citrate cycle (TCA cycle, Krebs cycle) (M00009)
- Proline biosynthesis, glutamate => proline (M00015)
- Lysine biosynthesis, succinyl-DAP pathway, aspartate => lysine (M00016)
- Threonine biosynthesis, aspartate => homoserine => threonine (M00018)
- Coenzyme A biosynthesis, pantothenate => CoA (M00120)
- Cobalamin biosynthesis, cobyrinate a,c-diamide => cobalamin (M00122)
- Biotin biosynthesis, pimeloyl-ACP/CoA => biotin (M00123)
- C5 isoprenoid biosynthesis, non-mevalonate pathway (M00096)
- Propanoyl-CoA metabolism, propanoyl-CoA => succinyl-CoA (M00741)
- Cytochrome bc1 complex respiratory unit (M00151)
- Cytochrome c oxidase, prokaryotes (M00155)
- UDP-Glc biosynthesis, Glc => UDP-Glc (M00549)
- Betaine biosynthesis, choline => betaine (M00555)
- Glycine cleavage system (M00621)
- Galactose degradation, Leloir pathway, galactose => alpha-D-glucose-1P (M00632)
- UDP-Gal biosynthesis, Gal => UDP-Gal (M00554)
- Isoleucine biosynthesis, threonine => 2-oxobutanoate => isoleucine (M00570)
- F-type ATPase, prokaryotes and chloroplasts (M00157)
- Biotin biosynthesis, BioW pathway, pimelate => pimeloyl-CoA => biotin (M00577)
- Phosphate acetyltransferase-acetate kinase pathway, acetyl-CoA => acetate (M00579)
- Leucine biosynthesis, 2-oxoisovalerate => 2-oxoisocaproate (M00432)
- Fatty acid biosynthesis, elongation (M00083)
- CAM (Crassulacean acid metabolism), dark (M00168)
- Pyruvate oxidation, pyruvate => acetyl-CoA (M00307)
- Arginine biosynthesis, ornithine => arginine (M00844)
- Glycogen degradation, glycogen => glucose-6P (M00855)
- dTDP-L-Rha biosynthesis, Glc-1P => dTDP-L-Rha (M00793)
- Lipoic acid biosynthesis, plants and bacteria, octanoyl-ACP => dihydrolipoyl-E2/H (M00881)
- Pyrimidine deoxyribonucleotide biosynthesis, UDP => dTTP (M00938)
- Heme biosynthesis, bacteria, glutamyl-tRNA => coproporphyrin III => heme (M00926)
- UDP-GlcNAc biosynthesis, prokaryotes, Fru-6P => UDP-GlcNAc (M00909)
- Pyridoxal phosphate biosynthesis, R5P + glyceraldehyde-3P + glutamine => pyridoxal-P (M00916)
- UDP-MurNAc biosynthesis, Fru-6P => UDP-MurNAc (M00995)
- Galactofuranan biosynthesis, decaprenyl phosphate + UDP-GlcNAc (+ dTDP-Rha/UDP-Galf) => GL-5 (M00888)
- Mycolic acid biosynthesis, meromycolic acid + alpha-carboxyacyl-CoA + trehalose => TMM => TDM/mAGP/GMM (M00887)
- UDP-Galf biosynthesis, UDP-Glc => UDP-Galf (M01004)
- GDP-Man biosynthesis, Fru-6P => GDP-Man (M01000)

[Related pathways]
- Glycolysis / Gluconeogenesis; Citrate cycle (TCA cycle); Pentose phosphate pathway; Pentose and glucuronate interconversions; Fructose and mannose metabolism; Galactose metabolism; Ascorbate and aldarate metabolism; Fatty acid biosynthesis; Fatty acid degradation; Ubiquinone and other terpenoid-quinone biosynthesis; Oxidative phosphorylation; Arginine biosynthesis; Purine metabolism; Pyrimidine metabolism; Alanine, aspartate and glutamate metabolism; Glycine, serine and threonine metabolism; Monobactam biosynthesis; Cysteine and methionine metabolism; Valine, leucine and isoleucine degradation; Valine, leucine and isoleucine biosynthesis; Lysine biosynthesis; Lysine degradation; Arginine and proline metabolism; Carbapenem biosynthesis; Histidine metabolism; Tyrosine metabolism; Tryptophan metabolism; Phenylalanine, tyrosine and tryptophan biosynthesis; Novobiocin biosynthesis; Taurine and hypotaurine metabolism; Selenocompound metabolism; Cyanoamino acid metabolism; D-Amino acid metabolism; Glutathione metabolism; Starch and sucrose metabolism; Other glycan degradation; Other types of O-glycan biosynthesis; Mannose type O-glycan biosynthesis; Amino sugar and nucleotide sugar metabolism; Streptomycin biosynthesis; Polyketide sugar unit biosynthesis; Acarbose and validamycin biosynthesis; O-Antigen nucleotide sugar biosynthesis; O-Antigen repeat unit biosynthesis; Exopolysaccharide biosynthesis; Peptidoglycan biosynthesis; Teichoic acid biosynthesis; Glycerolipid metabolism; Inositol phosphate metabolism; Glycerophospholipid metabolism; Sphingolipid metabolism; Pyruvate metabolism; Chloroalkane and chloroalkene degradation; Naphthalene degradation; Glyoxylate and dicarboxylate metabolism; Nitrotoluene degradation; Propanoate metabolism; Butanoate metabolism; C5-Branched dibasic acid metabolism; One carbon pool by folate; Methane metabolism; Carbon fixation by Calvin cycle; Other carbon fixation pathways; Thiamine metabolism; Riboflavin metabolism; Vitamin B6 metabolism; Nicotinate and nicotinamide metabolism; Pantothenate and CoA biosynthesis; Biotin metabolism; Lipoic acid metabolism; Folate biosynthesis; Porphyrin metabolism; Terpenoid backbone biosynthesis; Carotenoid biosynthesis; Nitrogen metabolism; Sulfur metabolism; Biosynthesis of unsaturated fatty acids
